One subsystem of Path2Models BMID000000141158, a genome-scale metabolic model of Lactobacillus gasseri (strain ATCC 33323 / DSM 20243): 22 reactions and 24 genes.
The model assigns no subsystems; reactions are grouped by the KEGG pathway of their KEGG reaction, so a group may be only a fragment of its pathway. Arrows are two-way because the pipeline did not curate directions.

1. alpha-D-Glucose 6-phosphate ketol-isomerase, EC 5.3.1.9
   beta-D-fructofuranose 6-phosphate(2-) <=> alpha-D-glucose 6-phosphate(2-)  (intracellular)
   Genes: LGAS_RS06175 or MetaCyc_GHTY_1256_MONOMER
   KEGG R02740

2. alpha-D-Glucose 1-phosphate 1,6-phosphomutase, EC 5.4.2.10, 5.4.2.2, 5.4.2.5, 5.4.2.6, 5.4.2.8
   alpha-D-glucose 6-phosphate(2-) <=> alpha-D-glucose 1-phosphate(2-)  (intracellular)
   Genes: LGAS_RS06475 or MetaCyc_GHTY_1319_MONOMER
   KEGG R00959

3. UTP:alpha-D-glucose-1-phosphate uridylyltransferase, EC 2.7.7.9
   H(+) + diphosphate(3-) + UDP-D-glucose(2-) <=> H(+) + UTP (3-) + alpha-D-glucose 1-phosphate(2-)  (intracellular)
   Genes: galU or MetaCyc_GHTY_702_MONOMER
   KEGG R00289

4. ATP:alpha-D-glucose 6-phosphotransferase, EC 2.7.1.1, 2.7.1.2
   H(+) + alpha-D-glucose 6-phosphate(2-) + ADP <=> ATP + alpha-D-glucose  (intracellular)
   Genes: LGAS_RS00965
   KEGG R01786

5. sucrose alpha-glucohydrolase, EC 3.2.1.20, 3.2.1.21, 3.2.1.22, 3.2.1.26, 3.2.1.48
   sucrose + H2O <=> beta-D-fructofuranose + alpha-D-glucose  (intracellular)
   Genes: LGAS_RS01050 or LGAS_RS08495 or LGAS_RS01960 or LGAS_RS08745
   KEGG R00802, R06088

6. D-Glucoside glucohydrolase, EC 3.2.1.21
   H2O + D-glucoside <=> a primary alcohol + alpha-D-glucose  (intracellular)
   Genes: bglX
   KEGG R03527

7. maltose glucohydrolase, EC 3.2.1.20
   maltose + H2O <=> 2 alpha-D-glucose  (intracellular)
   Genes: LGAS_RS01050 or LGAS_RS08495
   KEGG R00028, R06084

8. 1,4-alpha-D-Glucan glucohydrolase, EC 3.2.1.10, 3.2.1.3
   starch + H2O <=> starch + alpha-D-glucose  (intracellular)
   Genes: LGAS_RS02555
   KEGG R01790, R01791

9. Isomaltose 6-alpha-D-glucanohydrolase, EC 3.2.1.10, 3.2.1.21
   H2O + isomaltose <=> D-glucopyranose + alpha-D-glucose  (intracellular)
   Genes: LGAS_RS02555
   KEGG R01718

10. alpha-D-Glucose 6-phosphate phosphohydrolase, EC 3.1.3.9
   H2O + alpha-D-glucose 6-phosphate(2-) <=> phosphate + alpha-D-glucose  (intracellular)
   Genes: LGAS_RS00965
   KEGG R01788

11. alpha,alpha-Trehalose-6-phosphate phosphoglucohydrolase, EC 3.2.1.122, 3.2.1.93
   H2O + alpha,alpha-trehalose 6-phosphate(2-) <=> D-glucopyranose + beta-D-glucose 6-phosphate(2-)  (intracellular)
   Genes: treC
   KEGG R00837, R06113

12. beta-D-Glucose 1-phosphate 1,6-phosphomutase, EC 5.4.2.6
   beta-D-glucose 1-phosphate(2-) <=> beta-D-glucose 6-phosphate(2-)  (intracellular)
   Genes: pgmB or MetaCyc_GHTY_217_MONOMER
   KEGG R02728

13. Maltose:phosphate 1-beta-D-glucosyltransferase, EC 2.4.1.8
   maltose + phosphate <=> D-glucopyranose + beta-D-glucose 1-phosphate(2-)  (intracellular)
   Genes: LGAS_RS01060
   KEGG R01555, R06040

14. 1,4-alpha-D-Glucan:1,4-alpha-D-glucan 4-alpha-D-glycosyltransferase, EC 2.4.1.25
   maltose <=> D-glucopyranose + linear maltodextrin  (intracellular)
   Genes: LGAS_RS01050 or LGAS_RS08495
   KEGG R05196, R06069

15. ATP:D-fructose 6-phosphotransferase, EC 2.7.1.1, 2.7.1.4
   H(+) + ADP + beta-D-fructofuranose 6-phosphate(2-) <=> beta-D-fructofuranose + ATP  (intracellular)
   Genes: LGAS_RS00070 or MetaCyc_GHTY_14_MONOMER
   KEGG R00760, R00867

16. Sucrose 6-phosphate fructohydrolase, EC 3.2.1.26, 3.2.1.-
   H2O + Sucrose 6-phosphate <=> beta-D-fructofuranose + alpha-D-glucose 6-phosphate(2-)  (intracellular)
   Genes: LGAS_RS01960 or LGAS_RS08745
   KEGG R03921

17. cellobiose glucohydrolase, EC 3.2.1.21
   H2O + cellobiose <=> 2 beta-D-glucose  (intracellular)
   Genes: bglX
   KEGG R00026

18. 1,4-beta-D-Glucan glucohydrolase, EC 3.2.1.21
   H2O + Cellulose <=> beta-D-glucose + Cellulose  (intracellular)
   Genes: bglX
   KEGG R02887, R06077

19. protein-Npi-phospho-L-histidine:sugar phosphotransferase, EC 2.7.1.69
   2 H(+) + Sucrose 6-phosphate + Protein histidine <=> sucrose + Protein N(pi)-phospho-L-histidine  (intracellular)
   Genes: LGAS_RS01955 or LGAS_RS08740
   KEGG R00811

20. R02780, EC 2.7.1.69
   2 H(+) + alpha,alpha-trehalose 6-phosphate(2-) + Protein histidine <=> alpha,alpha-trehalose + Protein N(pi)-phospho-L-histidine  (intracellular)
   Genes: LGAS_RS08305
   KEGG R02780, R06229

21. Protein-N(pai)-phosphohistidine:sugar N(pai)-phosphotransferase, EC 2.7.1.69
   2 H(+) + maltose 6'-phosphate(2-) + Protein histidine <=> maltose + Protein N(pi)-phospho-L-histidine  (intracellular)
   Genes: LGAS_RS08305
   KEGG R04111, R06236

22. sucrose-6F-phosphate phosphohydrolase, EC 3.1.3.24
   sucrose + phosphate <=> sucrose 6(F)-phosphate(2-) + H2O  (intracellular)
   Genes: MetaCyc_GHTY_399_MONOMER or MetaCyc_GHTY_1779_MONOMER
   KEGG R00805, R06211

Subsystem: Starch and sucrose metabolism